SRR9220259.asm1 (Gibbons-Lab/2021_microbiome_course_data): Lysine degradation
Organism: an organism or community that the file does not name
3 reactions and 4 genes.
The model file names no subsystems; reactions are grouped by the subsystem or pathway that their identifiers have in BiGG, VMH, KEGG or MetaCyc, so a group may be only a fragment of its pathway.

1. BUTCT2
   Acetoacetate + Butanoyl-CoA -> Acetoacetyl-CoA + Butyrate (n-C4:0)  (cytosol)
   Genes: k141_96_31 and k141_96_32

2. GCDH
   Glutaryl-CoA mitochondria <-> Crotonoyl-CoA + CO2 + H+  (cytosol)
   Genes: k141_193_80

3. OGDE1
   2 Oxoadipate + Lipoamide + H+ -> S-Glutaryldihydrolipoamide + CO2  (cytosol)
   Genes: k141_190_161

Genes: k141_96_31, k141_96_32, k141_193_80, k141_190_161